Cardiolipin Biosynthesis CL(i-13:0/i-21:0/i-13:0/a-17:0) (SMP0059970, PW060916)

Organism: Homo sapiens
Category: Disease

Description:
Cardiolipin (CL) is an important component of the inner mitochondrial membrane where it constitutes about 20% of the total lipid composition. It is essential for the optimal function of numerous enzymes that are involved in mitochondrial energy metabolism. (Wikipedia) Cardiolipin biosynthesis occurs mainly in the mitochondria, but there also exists an alternative synthesis route for CDP-diacylglycerol that takes place in the endoplasmic reticulum. This second route may supplement this pathway. All membrane-localized enzymes are coloured dark green in the image. First, dihydroxyacetone phosphate (or glycerone phosphate) from glycolysis is used by the cytosolic enzyme glycerol-3-phosphate dehydrogenase [NAD(+)] to synthesize sn-glycerol 3-phosphate. Second, the mitochondrial outer membrane enzyme glycerol-3-phosphate acyltransferase esterifies an acyl-group to the sn-1 position of sn-glycerol 3-phosphate to form 1-acyl-sn-glycerol 3-phosphate (lysophosphatidic acid or LPA). Third, the enzyme 1-acyl-sn-glycerol-3-phosphate acyltransferase converts LPA into phosphatidic acid (PA or 1,2-diacyl-sn-glycerol 3-phosphate) by esterifying an acyl-group to the sn-2 position of the glycerol backbone. PA is then transferred to the inner mitochondrial membrane to continue cardiolipin synthesis. Fourth, magnesium-dependent phosphatidate cytidylyltransferase catalyzes the conversion of PA into CDP-diacylglycerol. Fifth, CDP-diacylglycerol--glycerol-3-phosphate 3-phosphatidyltransferase synthesizes phosphatidylglycerophosphate (PGP). Sixth, phosphatidylglycerophosphatase and protein-tyrosine phosphatase dephosphorylates PGP to form phosphatidylglycerol (PG). Last, cardiolipin synthase catalyzes the synthesis of cardiolipin by transferring a phosphatidyl group from a second CDP-diacylglycerol to PG. It requires a divalent metal cation cofactor. Newly synthesized cardiolipins undergo remodeling, a process carried out by the enzyme tafazzin. A mutated tafazzin gene disrupts this post-synthetic remodeling and causes Barth syndrome (BTHS), an X-linked human disease (PMID: 16973164). BTHS patients seem to lack acyl specificity and consequently, many potential cardiolipin species can exist (PMID: 16226238).

Reactions and transport:
1. NADH + Dihydroxyacetone phosphate + Hydrogen Ion => NAD + Glycerol 3-phosphate; catalyst: Glycerol-3-phosphate dehydrogenase [NAD(+)], cytoplasmic (GPD1)
2. Isotridecanoyl-CoA + Glycerol 3-phosphate => Coenzyme A + LPA(i-13:0/0:0); catalyst: Glycerol-3-phosphate acyltransferase 1, mitochondrial (GPAM)
3. LPA(i-13:0/0:0) + Isoheneicosanoyl-CoA => Coenzyme A + PA(i-13:0/i-21:0); catalyst: 1-acyl-sn-glycerol-3-phosphate acyltransferase epsilon (AGPAT5)
4. Cytidine triphosphate + PA(i-13:0/i-21:0) => CDP-DG(i-13:0/i-21:0) + Pyrophosphate; catalyst: Phosphatidate cytidylyltransferase 2 (CDS2); EC 2.7.7.41
5. CDP-DG(i-13:0/i-21:0) + Glycerol 3-phosphate => Cytidine monophosphate + PGP(i-13:0/i-21:0); catalyst: CDP-diacylglycerol--glycerol-3-phosphate 3-phosphatidyltransferase, mitochondrial (PGS1); EC 2.7.8.5
6. PGP(i-13:0/i-21:0) + Water => PG(i-13:0/i-21:0) + Phosphate; catalyst: Phosphatidylglycerophosphatase and protein-tyrosine phosphatase 1 (PTPMT1)
7. PG(i-13:0/i-21:0) + CDP-DG(i-13:0/a-17:0) => Cytidine monophosphate + CL(i-13:0/i-21:0/i-13:0/a-17:0); catalyst: Cardiolipin synthase (CRLS1)

Linked pathways:
Glycolysis via Dihydroxyacetone phosphate

Proteins:
Phosphatidate cytidylyltransferase 2 (CDS2, O95674); Cardiolipin synthase (CRLS1, Q9UJA2); CDP-diacylglycerol--glycerol-3-phosphate 3-phosphatidyltransferase, mitochondrial (PGS1, Q32NB8); Glycerol-3-phosphate acyltransferase 1, mitochondrial (GPAM, Q9HCL2); Glycerol-3-phosphate dehydrogenase [NAD(+)], cytoplasmic (GPD1, P21695); Phosphatidylglycerophosphatase and protein-tyrosine phosphatase 1 (PTPMT1, Q8WUK0); 1-acyl-sn-glycerol-3-phosphate acyltransferase epsilon (AGPAT5, Q9NUQ2)

Metabolites:
CDP-DG(i-13:0/a-17:0); CDP-DG(i-13:0/i-21:0); CL(i-13:0/i-21:0/i-13:0/a-17:0); Coenzyme A; Cytidine monophosphate; Cytidine triphosphate; Dihydroxyacetone phosphate; Glycerol 3-phosphate; Hydrogen Ion; Isoheneicosanoyl-CoA; Isotridecanoyl-CoA; LPA(i-13:0/0:0); NAD; NADH; PA(i-13:0/i-21:0); PG(i-13:0/i-21:0); PGP(i-13:0/i-21:0); Phosphate; Pyrophosphate; Water

References:
PMID 16678169, PMID 21173190, PMID 22409430, PMID 18238778, PMID 16460752, PMID 24549054, PMID 7772607, PMID 14702039, PMID 17974005